Klebsiella_pneumoniae_subsp._pneumoniae_HS11286_Metacyc (JunGeng/Microbiota-D3): glycolysis I (from glucose 6-phosphate)
Organism: Klebsiella pneumoniae subsp. pneumoniae HS11286
12 reactions and 22 genes.

1. 2,3-bisphosphoglycerate-dependent phosphoglycerate mutase (RXN-15513), EC 5.4.2.11
   2-phospho-D-glycerate <=> 3-phospho-D-glycerate  (system)
   Genes: KPHS_15910 [YP_005225891.1]

2. 2,3-bisphosphoglycerate-independent phosphoglycerate mutase;2,3-bisphosphoglycerate-dependent phosphoglycerate mutase;cofactor-independent phosphoglycerate mutase (3PGAREARR-RXN), EC 5.4.2.12
   2-phospho-D-glycerate <=> 3-phospho-D-glycerate  (system)
   Genes: KPHS_51160 [YP_005229416.1]

3. phosphoglycerate kinase;3-phosphoglycerate kinase (PHOSGLYPHOS-RXN), EC 2.7.2.3
   ATP + 3-phospho-D-glycerate <=> ADP + 3-phospho-D-glyceroyl-phosphate  (system)
   Genes: KPHS_44210 [YP_005228721.1]

4. glyceraldehyde-3-phosphate dehydrogenase;NAD-dependent glyceraldehyde-3-phosphate dehydrogenase;NAD+-dependent glyceraldehyde-3-phosphate dehydrogenase;glyceraldehyde 3-phosphate dehydrogenase (GAPOXNPHOSPHN-RXN), EC 1.2.1.12
   D-glyceraldehyde 3-phosphate + NAD+ + phosphate <=> 3-phospho-D-glyceroyl-phosphate + NADH + H+  (system)
   Genes: KPHS_20800 [YP_005226380.1] or KPHS_24060 [YP_005226706.1] or KPHS_26520 [YP_005226952.1]

5. enolase;phosphoglycerate enolase;phosphopyruvate hydratase (2PGADEHYDRAT-RXN), EC 4.2.1.11
   2-phospho-D-glycerate <=> phosphoenolpyruvate + H2O  (system)
   Genes: KPHS_42000 [YP_005228500.1]

6. phosphoenolpyruvate synthetase;pyruvate, water dikinase (PEPSYNTH-RXN), EC 2.7.9.2
   ATP + pyruvate + H2O <=> AMP + phosphoenolpyruvate + 2 H+ + phosphate  (system)
   Genes: KPHS_31520 [YP_005227452.1]

7. pyruvate kinase (PEPDEPHOS-RXN), EC 2.7.1.40
   ADP + phosphoenolpyruvate + H+ => ATP + pyruvate  (system)
   Genes: KPHS_31180 [YP_005227418.1] or KPHS_33900 [YP_005227690.1]

8. phosphohexose isomerase;phosphoglucose isomerase;glucose-6-phosphate isomerase;Glucose-6-phosphate isomerase;glucose 6-phosphate isomerase (PGLUCISOM-RXN), EC 5.3.1.9
   D-glucose-6-phosphate <=> beta-D-fructofuranose 6-phosphate  (system)
   Genes: KPHS_02470 [YP_005224547.1]

9. 6-phosphofructokinase;6-phosphofructose kinase (6PFRUCTPHOS-RXN), EC 2.7.1.11
   ATP + beta-D-fructofuranose 6-phosphate => ADP + beta-D-fructose 1,6-bisphosphate + H+  (system)
   Genes: KPHS_00440 [YP_005224344.1] or KPHS_00750 [YP_005224375.1] or KPHS_31750 [YP_005227475.1]

10. fructose-1,6-bisphosphatase;fructose 1,6-bisphosphatase;fructose-1,6-biphosphate phosphatase (F16BDEPHOS-RXN), EC 3.1.3.11
   beta-D-fructose 1,6-bisphosphate + H2O => beta-D-fructofuranose 6-phosphate + phosphate  (system)
   Genes: KPHS_04690 [YP_005224769.1] or KPHS_10650 [YP_005225365.1] or KPHS_16040 [YP_005225904.1] or KPHS_51670 [YP_005229467.1]

11. fructose-bisphosphate aldolase;fructose-1,6-bisphosphate aldolase;D-fructose-1,6-bisphosphate D-glyceraldehyde-3-phosphate-lyase (glycerone-phosphate-forming);fructose bisphosphate aldolase;D-fructose 1,6-bisphosphate aldolase (F16ALDOLASE-RXN), EC 4.1.2.13
   beta-D-fructose 1,6-bisphosphate <=> glycerone phosphate + D-glyceraldehyde 3-phosphate  (system)
   Genes: KPHS_09930 [YP_005225293.1] or KPHS_36090 [YP_005227909.1] or KPHS_44200 [YP_005228720.1]

12. triose phosphate isomerase;D-glyceraldehyde-3-phosphate aldose-ketose-isomerase;triosephosphate isomerase;triose-phosphate isomerase (TRIOSEPISOMERIZATION-RXN), EC 5.3.1.1
   D-glyceraldehyde 3-phosphate <=> glycerone phosphate  (system)
   Genes: KPHS_51710 [YP_005229471.1]